One subsystem of SRR9222212.asm1 (Gibbons-Lab/2021_microbiome_course_data), a genome-scale metabolic model of an organism or community that the file does not name: 69 reactions and 2 genes.
The model file names no subsystems; reactions are grouped by the subsystem or pathway that their identifiers have in BiGG, VMH, KEGG or MetaCyc, so a group may be only a fragment of its pathway.

reaction | equation | compartment | EC | gene rule | PMID
23cAMP transport via diffusion (extracellular to periplasm) | 2',3'-Cyclic AMP [extracellular space] <-> 2',3'-Cyclic AMP [periplasm] | several | - | - | -
23cCMP transport via diffusion (extracellular to periplasm) | 2',3'-Cyclic CMP [extracellular space] <-> 2',3'-Cyclic CMP [periplasm] | several | - | - | -
23cGMP transport via diffusion (extracellular to periplasm) | 2',3'-Cyclic GMP [extracellular space] <-> 2',3'-Cyclic GMP [periplasm] | several | - | - | -
23cUMP transport via diffusion (extracellular to periplasm) | 2',3'-Cyclic UMP [extracellular space] <-> 2',3'-Cyclic UMP [periplasm] | several | - | - | -
LalaDgluMdapDala (pentapeptide) transport via diffusion (extracellular to periplasm) | L-alanine-D-glutamate-meso-2,6-diaminoheptanedioate-D-alanine [extracellular space] <-> L-alanine-D-glutamate-meso-2,6-diaminoheptanedioate-D-alanine [periplasm] | several | - | - | -
N-Acetyl-D-glucosamine transport via diffusion (extracellular to periplasm) | N-Acetyl-D-glucosamine [extracellular space] <-> N-Acetyl-D-glucosamine [periplasm] | several | - | - | -
Adenine transport via diffusion (extracellular to periplasm) | Adenine [extracellular space] <-> Adenine [periplasm] | several | - | - | -
AEP transport via diffusion extracellular to periplasm | 2-Aminoethylphosphonate [extracellular space] <-> 2-Aminoethylphosphonate [periplasm] | several | - | - | -
L-alanine transport via diffusion (extracellular to periplasm) | L-Alanine [extracellular space] <-> L-Alanine [periplasm] | several | - | - | -
GlcNAc-anhMurNAc transport via diffusion (extracellular to periplasm) | N-Acetyl-D-glucosamine(anhydrous)N-Acetylmuramic acid [extracellular space] <-> N-Acetyl-D-glucosamine(anhydrous)N-Acetylmuramic acid [periplasm] | several | - | - | -
L-arabinose transport via diffusion (extracellular to periplasm) | L-Arabinose [extracellular space] <-> L-Arabinose [periplasm] | several | - | - | -
L-arginine transport via diffusion (extracellular to periplasm) | L-Arginine [extracellular space] <-> L-Arginine [periplasm] | several | - | - | -
L-asparagine transport via diffusion (extracellular to periplasm) | L-Asparagine [extracellular space] <-> L-Asparagine [periplasm] | several | - | - | -
Cadmium (Cd+2) transport via diffusion (extracellular to periplasm) | Cadmium [extracellular space] <-> Cadmium [periplasm] | several | - | - | -
Chitobiose transport via diffusion (extracellular to periplasm) | N,N'-diacetylchitobiose [extracellular space] <-> N,N'-diacetylchitobiose [periplasm] | several | - | - | -
Cellobiose transport transport via diffusion extracellular to periplasm | Cellobiose [extracellular space] <-> Cellobiose [periplasm] | several | - | - | -
Chloride (Cl-1) transport via diffusion (extracellular to periplasm) | Chloride [extracellular space] <-> Chloride [periplasm] | several | - | - | -
Chloramphenicol transport via diffusion (extracellular to periplasm) | Chloramphenicol [extracellular space] <-> Chloramphenicol [periplasm] | several | - | - | -
CO2 transport via diffusion (extracellular to periplasm) | CO2 [extracellular space] <-> CO2 [periplasm] | several | - | none (spontaneous) | -
L-carnitine transport via diffusion (extracellular to periplasm) | L-Carnitine [extracellular space] <-> L-Carnitine [periplasm] | several | - | - | -
Iron (II) transport via diffusion (extracellular to periplasm) | Fe2+ [extracellular space] <-> Fe2+ [periplasm] | several | - | k141_253_5 | -
Formamide transport via diffusion extracellular to periplasm | Formamide [extracellular space] <-> Formamide [periplasm] | several | - | - | -
D-fructose transport via diffusion (extracellular to periplasm) | D-Fructose [extracellular space] <-> D-Fructose [periplasm] | several | - | - | -
Glycero-3-phosphocholine transport via diffusion (extracellular to periplasm) | Sn-Glycero-3-phosphocholine [extracellular space] <-> Sn-Glycero-3-phosphocholine [periplasm] | several | - | - | -
Glycero-3-phosphoethanolamine transport via diffusion (extracellular to periplasm) | Sn-Glycero-3-phosphoethanolamine [extracellular space] <-> Sn-Glycero-3-phosphoethanolamine [periplasm] | several | - | - | -
Glycero-3-phospho-1-inositol transport via diffusion (extracellular to periplasm) | Sn-Glycero-3-phospho-1-inositol [extracellular space] <-> Sn-Glycero-3-phospho-1-inositol [periplasm] | several | - | - | -
Glycerophosphserine transport via diffusion (extracellular to periplasm) | Glycerophosphoserine [extracellular space] <-> Glycerophosphoserine [periplasm] | several | - | - | -
Beta D-galactose transport via diffusion (extracellular to periplasm) | Beta D-Galactose [extracellular space] <-> Beta D-Galactose [periplasm] | several | - | - | -
L-glutamine transport via diffusion (extracellular to periplasm) | L-Glutamine [extracellular space] <-> L-Glutamine [periplasm] | several | - | - | -
Glycine transport via diffusion (extracellular to periplasm) | Glycine [extracellular space] <-> Glycine [periplasm] | several | - | - | -
Guanosine transport via diffusion (extracellular to periplasm) | Guanosine [extracellular space] <-> Guanosine [periplasm] | several | - | - | -
H2O transport via diffusion (extracellular to periplasm) | H2O [extracellular space] <-> H2O [periplasm] | several | - | none (spontaneous) | -
Hydrogen transport via diffusion (extracellular to periplasm) | Hydrogen [extracellular space] <-> Hydrogen [periplasm] | several | - | k141_100_4 | -
L-histidine transport via diffusion (extracellular to periplasm) | L-Histidine [extracellular space] <-> L-Histidine [periplasm] | several | - | - | -
L-isoleucine transport via diffusion (extracellular to periplasm) | L-Isoleucine [extracellular space] <-> L-Isoleucine [periplasm] | several | - | - | -
Indole transport via diffusion (extracellular to periplasm) | Indole [extracellular space] <-> Indole [periplasm] | several | - | - | -
L-alanyl-L-glutamate transport via diffusion (extracellular to periplasm) | L-alanine-L-glutamate [extracellular space] <-> L-alanine-L-glutamate [periplasm] | several | - | - | -
Lactose transport via diffusion (extracellular to periplasm) | Lactose [extracellular space] <-> Lactose [periplasm] | several | - | - | -
L-leucine transport via diffusion (extracellular to periplasm) | L-Leucine [extracellular space] <-> L-Leucine [periplasm] | several | - | - | -
L-lysine transport via diffusion (extracellular to periplasm) | L-Lysine [extracellular space] <-> L-Lysine [periplasm] | several | - | - | -
2-O-alpha-mannosyl-D-glycerate transport via diffusion (extracellular to periplasm) | 2(alpha-D-Mannosyl)-D-glycerate [extracellular space] <-> 2(alpha-D-Mannosyl)-D-glycerate [periplasm] | several | - | - | -
D-mannose transport via diffusion (extracellular to periplasm) | D-Mannose [extracellular space] <-> D-Mannose [periplasm] | several | - | - | -
Methanol transport via diffusion (extracellular to periplasm) | Methanol [extracellular space] <-> Methanol [periplasm] | several | - | none (spontaneous) | -
D-methionine transport via diffusion (extracellular to periplasm) | D-Methionine [extracellular space] <-> D-Methionine [periplasm] | several | - | - | -
L-methionine transport via diffusion (extracellular to periplasm) | L-Methionine [extracellular space] <-> L-Methionine [periplasm] | several | - | - | -
Magnesium (Mg+2) transport via diffusion (extracellular to periplasm) | Magnesium [extracellular space] <-> Magnesium [periplasm] | several | - | - | -
Nitrious oxide transport via diffusion (extracellular to periplasm) | Nitrous oxide [extracellular space] <-> Nitrous oxide [periplasm] | several | - | - | -
Ammonia transport via diffusion (extracellular to periplasm) | Ammonium [extracellular space] <-> Ammonium [periplasm] | several | - | none (spontaneous) | -
Nickel transport via diffusion (extracellular to periplasm) | Nickel [extracellular space] <-> Nickel [periplasm] | several | - | - | -
Nitrate transport via diffusion (extracellular to periplasm) | Nitrate [extracellular space] <-> Nitrate [periplasm] | several | - | - | -
Oxygen transport via diffusion (extracellular to periplasm) | O2 [extracellular space] <-> O2 [periplasm] | several | - | none (spontaneous) | -
Ornithine transport via diffusion (extracellular to periplasm) | Ornithine [extracellular space] <-> Ornithine [periplasm] | several | - | - | -
Phenethylacetaldehyde transport via diffusion (extracellular to periplasm) | Phenylacetaldehyde [extracellular space] <-> Phenylacetaldehyde [periplasm] | several | - | - | -
Phenethylamine transport via diffusion (extracellular to periplasm) | Phenethylamine [extracellular space] <-> Phenethylamine [periplasm] | several | - | - | -
L-proline transport via diffusion (extracellular to periplasm) | L-Proline [extracellular space] <-> L-Proline [periplasm] | several | - | - | -
Putrescine transport via diffusion (extracellular to periplasm) | Putrescine [extracellular space] <-> Putrescine [periplasm] | several | - | - | -
Ribose transport via diffusion (extracellular to periplasm) | D-Ribose [extracellular space] <-> D-Ribose [periplasm] | several | - | - | -
Selenate transport via diffusion (extracellular to periplasm) | Selenate [extracellular space] <-> Selenate [periplasm] | several | - | - | -
L-serine transport via diffusion (extracellular to periplasm) | L-Serine [extracellular space] <-> L-Serine [periplasm] | several | - | - | -
Selenite transport via diffusion (extracellular to periplasm) | Selenite [extracellular space] <-> Selenite [periplasm] | several | - | - | -
Sulfate transport via diffusion (extracellular to periplasm) | Sulfate [extracellular space] <-> Sulfate [periplasm] | several | - | - | -
Sucrose transport transport via diffusion (extracellular to periplasm) | Sucrose [extracellular space] <-> Sucrose [periplasm] | several | - | - | -
Tetrathionate transport via diffusion extracellular to periplasm | Tetrathionate [extracellular space] <-> Tetrathionate [periplasm] | several | - | - | -
L-threonine transport via diffusion (extracellular to periplasm) | L-Threonine [extracellular space] <-> L-Threonine [periplasm] | several | - | - | -
Trehalose transport via diffusion (extracellular to periplasm) | Trehalose [extracellular space] <-> Trehalose [periplasm] | several | - | - | -
Tetracycline transport via diffusion (extracellular to periplasm) | Tetracycline [extracellular space] <-> Tetracycline [periplasm] | several | - | - | -
Uracil transport via diffusion (extracellular to periplasm) | Uracil [extracellular space] <-> Uracil [periplasm] | several | - | - | -
L-valine transport via diffusion (extracellular to periplasm) | L-Valine [extracellular space] <-> L-Valine [periplasm] | several | - | - | -
D-xylose transport via diffusion (extracellular to periplasm) | D-Xylose [extracellular space] <-> D-Xylose [periplasm] | several | - | - | -

Genes: k141_253_5, k141_100_4

Subsystem: Transport, Outer Membrane Porin